Cardiolipin Biosynthesis CL(15:0/i-15:0/20:0/20:0) (SMP0222942)

Organism: Homo sapiens
Category: Metabolite Pathway / Metabolic

Reactions among these elements
1. Dihydroxyacetone phosphate + NADH => Glycerol 3-phosphate + NAD; catalyst: Glycerol-3-phosphate dehydrogenase [NAD(+)], cytoplasmic (GPD1)
2. CDP-DG(15:0/15:0) + Glycerol 3-phosphate => PGP(15:0/15:0) + Cytidine monophosphate; catalyst: CDP-diacylglycerol--glycerol-3-phosphate 3-phosphatidyltransferase, mitochondrial

Proteins
Glycerol-3-phosphate dehydrogenase [NAD(+)], cytoplasmic (GPD1, P21695); 1-Acyl-sn-glycerol-3-phosphate acyltransferase epsilon (AGPAT5, Q9NUQ2); Phosphatidate cytidylyltransferase 2 (CDS2, O95674); CDP-diacylglycerol--glycerol-3-phosphate 3-phosphatidyltransferase, mitochondrial (PGS1, Q32NB8); Phosphatidylglycerophosphatase and protein-tyrosine phosphatase 1 (PTPMT1, Q8WUK0); Cardiolipin synthase (CRLS1, Q9UJA2); Glycerol-3-phosphate acyltransferase

Genes in the diagram
GPAM

Metabolites
CDP-DG(15:0/15:0); Coenzyme A; Cytidine monophosphate; Cytidine triphosphate; Dihydroxyacetone phosphate; Glycerol 3-phosphate; Hydrogen Ion; LysoPA(15:0/0:0); NAD; NADH; Oleoyl-CoA; PA(15:0/15:0); PG(16:0/16:0); PGP(15:0/15:0); Phosphate; Pyrophosphate; Tetradecanoyl-CoA ; Water

Summary
Cardiolipin (CL) is an important component of the inner mitochondrial membrane where it constitutes about 20% of the total lipid composition. It is essential for the optimal function of numerous enzymes that are involved in mitochondrial energy metabolism (Wikipedia). Cardiolipin biosynthesis occurs mainly in the mitochondria, but there also exists an alternative synthesis route for CDP-diacylglycerol that takes place in the endoplasmic reticulum. This second route may supplement this pathway. All membrane-localized enzymes are coloured dark green in the image. First, dihydroxyacetone phosphate (or glycerone phosphate) from glycolysis is used by the cytosolic enzyme glycerol-3-phosphate dehydrogenase [NAD(+)] to synthesize sn-glycerol 3-phosphate. Second, the mitochondrial outer membrane enzyme glycerol-3-phosphate acyltransferase esterifies an acyl-group to the sn-1 position of sn-glycerol 3-phosphate to form 1-acyl-sn-glycerol 3-phosphate (lysophosphatidic acid or LPA). Third, the enzyme 1-acyl-sn-glycerol-3-phosphate acyltransferase converts LPA into phosphatidic acid (PA or 1,2-diacyl-sn-glycerol 3-phosphate) by esterifying an acyl-group to the sn-2 position of the glycerol backbone. PA is then transferred to the inner mitochondrial membrane to continue cardiolipin synthesis. Fourth, magnesium-dependent phosphatidate cytidylyltransferase catalyzes the conversion of PA into CDP-diacylglycerol. Fifth, CDP-diacylglycerol--glycerol-3-phosphate 3-phosphatidyltransferase synthesizes phosphatidylglycerophosphate (PGP). Sixth, phosphatidylglycerophosphatase and protein-tyrosine phosphatase dephosphorylates PGP to form phosphatidylglycerol (PG). Last, cardiolipin synthase catalyzes the synthesis of cardiolipin by transferring a phosphatidyl group from a second CDP-diacylglycerol to PG. It requires a divalent metal cation cofactor.

References
PMID 16678169, PMID 21173190, PMID 22409430, PMID 16460752, PMID 24549054, PMID 7772607, PMID 14702039, PMID 17974005